Metabolic pathways - Agaricus bisporus var. burnettii JB137-S8 (part 5 of 10)
KEGG pathway abp01100
Organism: Agaricus bisporus var. burnettii JB137-S8 (Eukaryotes > Fungi > Basidiomycetes > Agaricomycetes)
The steps and any description are KEGG's general ones. This genome's genes are matched to them by orthology.

[Siroheme biosynthesis, glutamyl-tRNA => siroheme (module M00846, partly present)]
7. Precorrin 2 <=> Sirohydrochlorin. Precorrin 2 + NAD+ <=> Sirohydrochlorin + NADH + H+ (R03947, EC 1.3.1.76). Catalysed by precorrin-2 dehydrogenase / sirohydrochlorin ferrochelatase: AGABI1DRAFT_117978 (AGABI1DRAFT117978).
8. Sirohydrochlorin <=> Siroheme. Siroheme + 2 H+ <=> Fe2+ + Sirohydrochlorin (R02864, EC 4.99.1.4). Catalysed by precorrin-2 dehydrogenase / sirohydrochlorin ferrochelatase: AGABI1DRAFT_117978.

[Heme biosynthesis, bacteria, glutamyl-tRNA => coproporphyrin III => heme (module M00926, partly present)]
1. L-Glutamyl-tRNA(Glu) <=> (S)-4-Amino-5-oxopentanoate. Reaction R04109. No gene is listed for this step.
2. (S)-4-Amino-5-oxopentanoate <=> 5-Aminolevulinate. Reaction R02272. No gene is listed for this step.
3. 5-Aminolevulinate <=> Porphobilinogen. Reaction R00036 (AGABI1DRAFT_112764), as in step 2 of module M00868.
4. Porphobilinogen <=> Hydroxymethylbilane. Reaction R00084 (AGABI1DRAFT_110307), as in step 3 of module M00868.
5. Hydroxymethylbilane <=> Uroporphyrinogen III. Reaction R03165 (AGABI1DRAFT_122520), as in step 4 of module M00868.
6. Uroporphyrinogen III <=> Coproporphyrinogen III. Reaction R03197 (AGABI1DRAFT_38222), as in step 5 of module M00868.
7. Coproporphyrinogen III <=> Coproporphyrin III. Coproporphyrinogen III + 3 Oxygen <=> Coproporphyrin III + 3 Hydrogen peroxide (R04178, EC 1.3.3.15). Catalysed by protoporphyrinogen/coproporphyrinogen III oxidase: AGABI1DRAFT_77250.
8. Coproporphyrin III <=> Fe-coproporphyrin III. Fe-coproporphyrin III + 2 H+ <=> Coproporphyrin III + Fe2+ (R11329, EC 4.99.1.9). Catalysed by protoporphyrin/coproporphyrin ferrochelatase: AGABI1DRAFT_112668.
9. Fe-coproporphyrin III <=> Heme. Reaction R11522. No gene is listed for this step.

[Adenine ribonucleotide degradation, AMP => Urate (module M00958, partly present)]
1. AMP <=> IMP. AMP + H2O <=> IMP + Ammonia (R00181, EC 3.5.4.6). Catalysed by AMP deaminase: AGABI1DRAFT_117790 (AGABI1DRAFT117790), AGABI1DRAFT_120906 (AGABI1DRAFT120906).
2. IMP <=> Inosine. IMP + H2O <=> Inosine + Orthophosphate (R01126, EC 3.1.3.5). Catalysed by 5'-nucleotidase: AGABI1DRAFT_53371 (AGABI1DRAFT53371); 5'/3'-nucleotidase: AGABI1DRAFT_113769 (AGABI1DRAFT113769), AGABI1DRAFT_122782 (AGABI1DRAFT122782).
3. From the substrate of step 1: AMP <=> Adenosine. AMP + H2O <=> Adenosine + Orthophosphate (R00183, EC 3.1.3.5). Catalysed by 5'-nucleotidase: AGABI1DRAFT_53371; 5'/3'-nucleotidase: AGABI1DRAFT_113769, AGABI1DRAFT_122782.
4. Adenosine <=> Inosine. Adenosine + H2O <=> Inosine + Ammonia (R01560, EC 3.5.4.4). Catalysed by adenosine deaminase CECR1: AGABI1DRAFT_124938 (AGABI1DRAFT124938), AGABI1DRAFT_68116 (AGABI1DRAFT68116), AGABI1DRAFT_68123 (AGABI1DRAFT68123).
5. Inosine <=> Hypoxanthine. Inosine + Orthophosphate <=> Hypoxanthine + alpha-D-Ribose 1-phosphate (R01863, EC 2.4.2.1). Catalysed by purine-nucleoside phosphorylase: AGABI1DRAFT_121565 (AGABI1DRAFT121565).
6. Hypoxanthine <=> Xanthine. Reaction R01768 or R01769. No gene is listed for this step.
7. Xanthine <=> Urate. Reaction R02103 or R02107. No gene is listed for this step.

[Ascorbate biosynthesis, animals, glucose-1P => ascorbate (module M00129, partly present)]
1. D-Glucose 1-phosphate <=> UDP-glucose. Reaction R00289 (AGABI1DRAFT_84008), as in step 3 of module M00549.
2. UDP-glucose <=> UDP-glucuronate. UDP-glucose + H2O + 2 NAD+ <=> UDP-glucuronate + 2 NADH + 2 H+ (R00286, EC 1.1.1.22). Catalysed by UDPglucose 6-dehydrogenase: AGABI1DRAFT_85991 (AGABI1DRAFT85991).
3. UDP-glucuronate <=> beta-D-Glucuronoside. Reaction R01383. No gene is listed for this step.
4. beta-D-Glucuronoside <=> D-Glucuronate. Reaction R01478. No gene is listed for this step.
5. D-Glucuronate <=> L-Gulonate. Reaction R01481. No gene is listed for this step.
6. L-Gulonate <=> L-Gulono-1,4-lactone. L-Gulono-1,4-lactone + H2O <=> L-Gulonate (R02933, EC 3.1.1.17). Catalysed by gluconolactonase: AGABI1DRAFT_115575 (AGABI1DRAFT115575), AGABI1DRAFT_130338 (AGABI1DRAFT130338), AGABI1DRAFT_77188 (AGABI1DRAFT77188).
7. L-Gulono-1,4-lactone => Ascorbate. L-Gulono-1,4-lactone + Oxygen <=> L-xylo-Hexulonolactone + Hydrogen peroxide (R03184, EC 1.1.3.8). Catalysed by L-gulonolactone oxidase: AGABI1DRAFT_115961 (AGABI1DRAFT115961). Then: Ascorbate <=> L-xylo-Hexulonolactone (R00647). Non-enzymatic. Alternatively: L-Gulono-1,4-lactone + Oxygen <=> Ascorbate + Hydrogen peroxide (R10053, EC 1.1.3.8). Catalysed by L-gulonolactone oxidase: AGABI1DRAFT_115961.

[Pantothenate biosynthesis, valine/L-aspartate => pantothenate (module M00119, partly present)]
1. L-Valine <=> 3-Methyl-2-oxobutanoic acid. Reaction R01214 (AGABI1DRAFT_103071, AGABI1DRAFT_110059), as in step 5 of module M00019.
2. 3-Methyl-2-oxobutanoic acid <=> 2-Dehydropantoate. 5,10-Methylenetetrahydrofolate + 3-Methyl-2-oxobutanoic acid + H2O <=> Tetrahydrofolate + 2-Dehydropantoate (R01226, EC 2.1.2.11). Catalysed by 3-methyl-2-oxobutanoate hydroxymethyltransferase: AGABI1DRAFT_79446 (AGABI1DRAFT79446).
3. 2-Dehydropantoate <=> (R)-Pantoate. (R)-Pantoate + NADP+ <=> 2-Dehydropantoate + NADPH + H+ (R02472, EC 1.1.1.169). Catalysed by 2-dehydropantoate 2-reductase: AGABI1DRAFT_67306 (AGABI1DRAFT67306).
4. New starting compound: L-Aspartate <=> beta-Alanine. L-Aspartate <=> beta-Alanine + CO2 (R00489, EC 4.1.1.15). Catalysed by glutamate decarboxylase: AGABI1DRAFT_116163, AGABI1DRAFT_118390.
5. (R)-Pantoate + beta-Alanine <=> Pantothenate. Reaction R02473. No gene is listed for this step.

[Coenzyme A biosynthesis, pantothenate => CoA (module M00120, partly present)]
1. Pantothenate <=> D-4'-Phosphopantothenate. ATP + Pantothenate <=> ADP + D-4'-Phosphopantothenate (R03018, EC 2.7.1.33). Catalysed by type II pantothenate kinase: AGABI1DRAFT_67158 (AGABI1DRAFT67158).
2. D-4'-Phosphopantothenate <=> (R)-4'-Phosphopantothenoyl-L-cysteine. ATP + D-4'-Phosphopantothenate + L-Cysteine <=> AMP + Diphosphate + (R)-4'-Phosphopantothenoyl-L-cysteine (R04230, EC 6.3.2.51). Catalysed by phosphopantothenate---cysteine ligase (ATP): AGABI1DRAFT_115287 (AGABI1DRAFT115287).
3. (R)-4'-Phosphopantothenoyl-L-cysteine <=> Pantetheine 4'-phosphate. (R)-4'-Phosphopantothenoyl-L-cysteine <=> Pantetheine 4'-phosphate + CO2 (R03269, EC 4.1.1.36). Catalysed by phosphopantothenoylcysteine decarboxylase: AGABI1DRAFT_113829 (AGABI1DRAFT113829).
4. Pantetheine 4'-phosphate <=> Dephospho-CoA. Reaction R03035. No gene is listed for this step.
5. Dephospho-CoA <=> CoA. ATP + Dephospho-CoA <=> ADP + CoA (R00130, EC 2.7.1.24). Catalysed by dephospho-CoA kinase: AGABI1DRAFT_110958 (AGABI1DRAFT110958).

[beta-Oxidation, peroxisome, VLCFA (module M00861, partly present)]
1. (6Z,9Z,12Z,15Z,18Z,21Z)-Tetracosahexaenoyl-CoA => (2E,6Z,9Z,12Z,15Z,18Z,21Z)-Tetracosaheptaenoyl-CoA. (6Z,9Z,12Z,15Z,18Z,21Z)-Tetracosahexaenoyl-CoA + Oxygen <=> (2E,6Z,9Z,12Z,15Z,18Z,21Z)-Tetracosaheptaenoyl-CoA + Hydrogen peroxide (R07934, EC 1.3.3.6). Catalysed by acyl-CoA oxidase: AGABI1DRAFT_108106, AGABI1DRAFT_43395, AGABI1DRAFT_79987.
2. (2E,6Z,9Z,12Z,15Z,18Z,21Z)-Tetracosaheptaenoyl-CoA => (3R,6Z,9Z,12Z,15Z,18Z,21Z)-3-Hydroxytetracosahexaenoyl-CoA. Reaction R07935. No gene is listed for this step.
3. (3R,6Z,9Z,12Z,15Z,18Z,21Z)-3-Hydroxytetracosahexaenoyl-CoA => (6Z,9Z,12Z,15Z,18Z,21Z)-3-Oxotetracosahexaenoyl-CoA. Reaction R07936. No gene is listed for this step.
4. (6Z,9Z,12Z,15Z,18Z,21Z)-3-Oxotetracosahexaenoyl-CoA => (4Z,7Z,10Z,13Z,16Z,19Z)-Docosahexaenoyl-CoA. (4Z,7Z,10Z,13Z,16Z,19Z)-Docosahexaenoyl-CoA + Acetyl-CoA <=> CoA + (6Z,9Z,12Z,15Z,18Z,21Z)-3-Oxotetracosahexaenoyl-CoA (R07937, EC 2.3.1.16, 2.3.1.176). Catalysed by acetyl-CoA acyltransferase 1: AGABI1DRAFT_112317, AGABI1DRAFT_32206, AGABI1DRAFT_51517; sterol carrier protein 2: AGABI1DRAFT_110046 (AGABI1DRAFT110046).
5. New starting compound: (6Z,9Z,12Z,15Z,18Z)-Tetracosapentaenoyl-CoA => (2E,6Z,9Z,12Z,15Z,18Z)-Tetracosahexaenoyl-CoA. (6Z,9Z,12Z,15Z,18Z)-Tetracosapentaenoyl-CoA + Oxygen <=> (2E,6Z,9Z,12Z,15Z,18Z)-Tetracosahexaenoyl-CoA + Hydrogen peroxide (R07950, EC 1.3.3.6). Catalysed by acyl-CoA oxidase: AGABI1DRAFT_108106, AGABI1DRAFT_43395, AGABI1DRAFT_79987.
6. (2E,6Z,9Z,12Z,15Z,18Z)-Tetracosahexaenoyl-CoA => (3R,6Z,9Z,12Z,15Z,18Z)-3-Hydroxytetracosapentaenoyl-CoA. Reaction R07951. No gene is listed for this step.
7. (3R,6Z,9Z,12Z,15Z,18Z)-3-Hydroxytetracosapentaenoyl-CoA => (6Z,9Z,12Z,15Z,18Z)-3-Oxotetracosapentaenoyl-CoA. Reaction R07952. No gene is listed for this step.
8. (6Z,9Z,12Z,15Z,18Z)-3-Oxotetracosapentaenoyl-CoA => (4Z,7Z,10Z,13Z,16Z)-Docosapentaenoyl-CoA. (4Z,7Z,10Z,13Z,16Z)-Docosapentaenoyl-CoA + Acetyl-CoA <=> CoA + (6Z,9Z,12Z,15Z,18Z)-3-Oxotetracosapentaenoyl-CoA (R07953, EC 2.3.1.16, 2.3.1.176). Catalysed by acetyl-CoA acyltransferase 1: AGABI1DRAFT_112317, AGABI1DRAFT_32206, AGABI1DRAFT_51517; sterol carrier protein 2: AGABI1DRAFT_110046.

[Thiamine biosynthesis, pyridoxal-5P => TMP/thiamine/TPP (module M00898, partly present)]
1. Glycine + NAD+ <=> ADP-5-ethyl-4-methylthiazole-2-carboxylate. NAD+ + Glycine + [Protein]-L-cysteine <=> ADP-5-ethyl-4-methylthiazole-2-carboxylate + Nicotinamide + [Protein]-dehydroalanine + 3 H2O (R10685, EC 2.4.2.60). Catalysed by cysteine-dependent adenosine diphosphate thiazole synthase: AGABI1DRAFT_40074 (AGABI1DRAFT40074).
2. ADP-5-ethyl-4-methylthiazole-2-carboxylate <=> 2-(2-Carboxy-4-methylthiazol-5-yl)ethyl phosphate. Reaction R10711. No gene is listed for this step.
3. New starting compound: Pyridoxal phosphate <=> 4-Amino-2-methyl-5-(phosphooxymethyl)pyrimidine. Reaction R10686. No gene is listed for this step.
4. 4-Amino-2-methyl-5-(phosphooxymethyl)pyrimidine <=> 4-Amino-5-hydroxymethyl-2-methylpyrimidine diphosphate. ATP + 4-Amino-2-methyl-5-(phosphooxymethyl)pyrimidine <=> ADP + 4-Amino-5-hydroxymethyl-2-methylpyrimidine diphosphate (R04509, EC 2.7.4.7). Catalysed by hydroxymethylpyrimidine/phosphomethylpyrimidine kinase / thiaminase: AGABI1DRAFT_104926 (AGABI1DRAFT104926).
5. 4-Amino-5-hydroxymethyl-2-methylpyrimidine diphosphate + 2-(2-Carboxy-4-methylthiazol-5-yl)ethyl phosphate <=> Thiamin monophosphate. 4-Amino-5-hydroxymethyl-2-methylpyrimidine diphosphate + 2-(2-Carboxy-4-methylthiazol-5-yl)ethyl phosphate <=> Thiamin monophosphate + Diphosphate + CO2 (R10712, EC 2.5.1.3). Catalysed by thiamine-phosphate diphosphorylase / hydroxyethylthiazole kinase: AGABI1DRAFT_80488 (AGABI1DRAFT80488).
6. Thiamin monophosphate <=> Thiamine. Thiamin monophosphate + H2O <=> Thiamine + Orthophosphate (R02135, EC 3.1.3.2). Catalysed by low molecular weight phosphotyrosine protein phosphatase: AGABI1DRAFT_88519 (AGABI1DRAFT88519).
7. Thiamine <=> Thiamin diphosphate. Reaction R00619. No gene is listed for this step.

[Ornithine biosynthesis, glutamate => ornithine (module M00028, partly present)]
1. L-Glutamate <=> N-Acetyl-L-glutamate. Acetyl-CoA + L-Glutamate <=> CoA + N-Acetyl-L-glutamate (R00259, EC 2.3.1.1). Catalysed by glutamate N-acetyltransferase / amino-acid N-acetyltransferase: AGABI1DRAFT_112297 (AGABI1DRAFT112297).
2. N-Acetyl-L-glutamate <=> N-Acetyl-L-glutamate 5-phosphate. Reaction R02649. No gene is listed for this step.
3. N-Acetyl-L-glutamate 5-phosphate <=> N-Acetyl-L-glutamate 5-semialdehyde. Reaction R03443. No gene is listed for this step.
4. N-Acetyl-L-glutamate 5-semialdehyde <=> N-Acetylornithine. N-Acetylornithine + 2-Oxoglutarate <=> N-Acetyl-L-glutamate 5-semialdehyde + L-Glutamate (R02283, EC 2.6.1.11). Catalysed by acetylornithine aminotransferase: AGABI1DRAFT_113652 (AGABI1DRAFT113652).
5. N-Acetylornithine <=> L-Ornithine. N-Acetylornithine + L-Glutamate <=> L-Ornithine + N-Acetyl-L-glutamate (R02282, EC 2.3.1.35). Catalysed by glutamate N-acetyltransferase / amino-acid N-acetyltransferase: AGABI1DRAFT_112297.

[Inositol phosphate metabolism, PI=> PIP2 => Ins(1,4,5)P3 => Ins(1,3,4,5)P4 (module M00130, partly present)]
1. 1-Phosphatidyl-D-myo-inositol <=> 1-Phosphatidyl-1D-myo-inositol 4-phosphate. ATP + 1-Phosphatidyl-D-myo-inositol <=> ADP + 1-Phosphatidyl-1D-myo-inositol 4-phosphate (R03361, EC 2.7.1.67). Catalysed by phosphatidylinositol 4-kinase A: AGABI1DRAFT_117967 (AGABI1DRAFT117967); phosphatidylinositol 4-kinase type 2: AGABI1DRAFT_37915 (AGABI1DRAFT37915); phosphatidylinositol 4-kinase B: AGABI1DRAFT_118113 (AGABI1DRAFT118113).
2. 1-Phosphatidyl-1D-myo-inositol 4-phosphate <=> 1-Phosphatidyl-D-myo-inositol 4,5-bisphosphate. ATP + 1-Phosphatidyl-1D-myo-inositol 4-phosphate <=> ADP + 1-Phosphatidyl-D-myo-inositol 4,5-bisphosphate (R03469, EC 2.7.1.68). Catalysed by 1-phosphatidylinositol-4-phosphate 5-kinase: AGABI1DRAFT_20563 (AGABI1DRAFT20563).
3. 1-Phosphatidyl-D-myo-inositol 4,5-bisphosphate <=> D-myo-Inositol 1,4,5-trisphosphate. 1-Phosphatidyl-D-myo-inositol 4,5-bisphosphate + H2O <=> D-myo-Inositol 1,4,5-trisphosphate + 1,2-Diacyl-sn-glycerol (R03435, EC 3.1.4.11). Catalysed by phosphatidylinositol phospholipase C, delta: AGABI1DRAFT_129320 (AGABI1DRAFT129320), AGABI1DRAFT_131468 (AGABI1DRAFT131468), AGABI1DRAFT_72480 (AGABI1DRAFT72480).
4. D-myo-Inositol 1,4,5-trisphosphate <=> 1D-myo-Inositol 1,3,4,5-tetrakisphosphate. Reaction R03433. No gene is listed for this step.

[Purine degradation, xanthine => urea (module M00546, partly present)]
1. Xanthine <=> Urate. Reaction R02103 or R02107. No gene is listed for this step.
2. Urate <=> 5-Hydroxyisourate. Urate + Oxygen + H2O <=> 5-Hydroxyisourate + Hydrogen peroxide (R02106, EC 1.7.3.3). Catalysed by urate oxidase: AGABI1DRAFT_42333 (AGABI1DRAFT42333).
3. 5-Hydroxyisourate <=> 5-Hydroxy-2-oxo-4-ureido-2,5-dihydro-1H-imidazole-5-carboxylate. Reaction R06601. No gene is listed for this step.
4. 5-Hydroxy-2-oxo-4-ureido-2,5-dihydro-1H-imidazole-5-carboxylate <=> (S)-Allantoin. Reaction R06604. No gene is listed for this step.
5. (S)-Allantoin <=> Allantoate. (S)-Allantoin + H2O <=> Allantoate (R02425, EC 3.5.2.5). Catalysed by allantoinase: AGABI1DRAFT_112684 (AGABI1DRAFT112684).
6. Allantoate <=> Urea. Allantoate + H2O <=> (S)-Ureidoglycolate + Urea (R02422, EC 3.5.3.4). Catalysed by allantoicase: AGABI1DRAFT_112431 (AGABI1DRAFT112431).

[Galacturonate degradation, fungi, galacturonate => glycerol (module M00630, partly present)]
1. D-Galacturonate <=> L-Galactonate. L-Galactonate + NADP+ <=> D-Galacturonate + NADPH + H+ (R07676, EC 1.1.1.-). Catalysed by D-galacturonate reductase: AGABI1DRAFT_117220 (AGABI1DRAFT117220). Alternatively: L-Galactonate + NAD+ <=> D-Galacturonate + NADH + H+ (R10565, EC 1.1.1.-). Catalysed by D-galacturonate reductase: AGABI1DRAFT_117220.
2. L-Galactonate <=> 2-Dehydro-3-deoxy-L-galactonate. Reaction R10532. No gene is listed for this step.
3. 2-Dehydro-3-deoxy-L-galactonate <=> L-Glyceraldehyde. Reaction R10550. No gene is listed for this step.
4. L-Glyceraldehyde <=> Glycerol. L-Glyceraldehyde + NADPH + H+ <=> Glycerol + NADP+ (R10563, EC 1.1.1.372). Catalysed by L-glyceraldehyde reductase: AGABI1DRAFT_112884 (AGABI1DRAFT112884), AGABI1DRAFT_84126 (AGABI1DRAFT84126).

[Triacylglycerol biosynthesis (module M00089, partly present)]
1. sn-Glycerol 3-phosphate <=> 1-Acyl-sn-glycerol 3-phosphate. sn-Glycerol 3-phosphate + Acyl-CoA <=> 1-Acyl-sn-glycerol 3-phosphate + CoA (R00851, EC 2.3.1.15). Catalysed by glycerol-3-phosphate O-acyltransferase / dihydroxyacetone phosphate acyltransferase: AGABI1DRAFT_112637 (AGABI1DRAFT112637), AGABI1DRAFT_126773 (AGABI1DRAFT126773), AGABI1DRAFT_34488 (AGABI1DRAFT34488), AGABI1DRAFT_61355 (AGABI1DRAFT61355).
2. 1-Acyl-sn-glycerol 3-phosphate <=> Phosphatidate. Phosphatidate + CoA <=> 1-Acyl-sn-glycerol 3-phosphate + Acyl-CoA (R02241, EC 2.3.1.51). Catalysed by lysophosphatidate acyltransferase: AGABI1DRAFT_39220 (AGABI1DRAFT39220); lysophospholipid acyltransferase: AGABI1DRAFT_112247 (AGABI1DRAFT112247).
3. Phosphatidate <=> 1,2-Diacyl-sn-glycerol. Phosphatidate + H2O <=> 1,2-Diacyl-sn-glycerol + Orthophosphate (R02239, EC 3.1.3.4). Catalysed by phosphatidate phosphatase LPIN: AGABI1DRAFT_127573 (AGABI1DRAFT127573).
4. 1,2-Diacyl-sn-glycerol <=> Triacylglycerol. Reaction R02251. No gene is listed for this step.

[Betaine degradation, bacteria, betaine => pyruvate (module M00975, partly present)]
1. Betaine <=> N,N-Dimethylglycine. Reaction R13016. No gene is listed for this step.
2. N,N-Dimethylglycine <=> Sarcosine. Reaction R01564 or R01565 or R13028. No gene is listed for this step.
3. Sarcosine <=> Glycine. Sarcosine + H2O + Oxygen <=> Glycine + Formaldehyde + Hydrogen peroxide (R00610, EC 1.5.3.1). Catalysed by sarcosine oxidase / L-pipecolate oxidase: AGABI1DRAFT_37807 (AGABI1DRAFT37807).
4. Glycine <=> L-Serine. Reaction R00945 (AGABI1DRAFT_129072, AGABI1DRAFT_87584), as in step 1 of module M00141.
5. L-Serine <=> Pyruvate. L-Serine <=> Pyruvate + Ammonia (R00220, EC 4.3.1.17, 4.3.1.19). Catalysed by threonine dehydratase: AGABI1DRAFT_71690 (AGABI1DRAFT71690); L-serine/L-threonine ammonia-lyase: AGABI1DRAFT_69092 (AGABI1DRAFT69092).

[Guanine ribonucleotide degradation, GMP => Urate (module M00959, partly present)]
1. GMP <=> Guanosine. GMP + H2O <=> Guanosine + Orthophosphate (R01227, EC 3.1.3.5). Catalysed by 5'-nucleotidase: AGABI1DRAFT_53371; 5'/3'-nucleotidase: AGABI1DRAFT_113769, AGABI1DRAFT_122782.
2. Guanosine <=> Guanine. Guanosine + Orthophosphate <=> Guanine + alpha-D-Ribose 1-phosphate (R02147, EC 2.4.2.1). Catalysed by purine-nucleoside phosphorylase: AGABI1DRAFT_121565.
3. Guanine <=> Xanthine. Guanine + H2O <=> Xanthine + Ammonia (R01676, EC 3.5.4.3). Catalysed by guanine deaminase: AGABI1DRAFT_68112 (AGABI1DRAFT68112), AGABI1DRAFT_71823 (AGABI1DRAFT71823).
4. Xanthine <=> Urate. Reaction R02103 or R02107. No gene is listed for this step.

[GPI-anchor remodeling (module M00983, partly present)]
1. C22970 <=> C22971. C22970 + H2O <=> C22971 + Hexadecanoic acid (R13398, EC 3.-.-.-). Catalysed by GPI inositol-deacylase: AGABI1DRAFT_119980 (AGABI1DRAFT119980).
2. C22971 <=> C22963. C22971 + H2O <=> C22963 + Ethanolamine phosphate (R13399, EC 3.1.-.-). Catalysed by ethanolamine phosphate phosphodiesterase: AGABI1DRAFT_112773 (AGABI1DRAFT112773), AGABI1DRAFT_119597 (AGABI1DRAFT119597).
3. C22963 <=> C22964. C22963 + H2O <=> C22964 + Unsaturated fatty acid (R13394, EC 3.1.1.-). Catalysed by post-GPI attachment to proteins factor 3: AGABI1DRAFT_111661 (AGABI1DRAFT111661).
4. C22964 <=> C22965. Reaction R13396. No gene is listed for this step.

[Serine biosynthesis, glycerate-3P => serine (module M00020, partly present)]
1. 3-Phospho-D-glycerate <=> 3-Phosphonooxypyruvate. 3-Phospho-D-glycerate + NAD+ <=> 3-Phosphonooxypyruvate + NADH + H+ (R01513, EC 1.1.1.95). Catalysed by D-3-phosphoglycerate dehydrogenase / 2-oxoglutarate reductase: AGABI1DRAFT_32551 (AGABI1DRAFT32551).
2. 3-Phosphonooxypyruvate <=> O-Phospho-L-serine. O-Phospho-L-serine + 2-Oxoglutarate <=> 3-Phosphonooxypyruvate + L-Glutamate (R04173, EC 2.6.1.52). Catalysed by phosphoserine aminotransferase: AGABI1DRAFT_111584 (AGABI1DRAFT111584).
3. O-Phospho-L-serine <=> L-Serine. Reaction R00582. No gene is listed for this step.

[Inositol phosphate metabolism, Ins(1,3,4)P3 => phytate (module M00132, partly present)]
1. 1D-myo-Inositol 1,3,4-trisphosphate <=> 1D-myo-Inositol 1,3,4,6-tetrakisphosphate. Reaction R03429. No gene is listed for this step.
2. 1D-myo-Inositol 1,3,4,6-tetrakisphosphate <=> 1D-myo-Inositol 1,3,4,5,6-pentakisphosphate. ATP + 1D-myo-Inositol 1,3,4,6-tetrakisphosphate <=> ADP + 1D-myo-Inositol 1,3,4,5,6-pentakisphosphate (R03478, EC 2.7.1.140). Catalysed by inositol-polyphosphate multikinase: AGABI1DRAFT_121474 (AGABI1DRAFT121474).
3. 1D-myo-Inositol 1,3,4,5,6-pentakisphosphate <=> Phytic acid. Phytic acid + ADP <=> 1D-myo-Inositol 1,3,4,5,6-pentakisphosphate + ATP (R05202, EC 2.7.1.158). Catalysed by inositol-pentakisphosphate 2-kinase: AGABI1DRAFT_35200 (AGABI1DRAFT35200).

[Catecholamine biosynthesis, tyrosine => dopamine => noradrenaline => adrenaline (module M00042, partly present)]
1. L-Tyrosine <=> 3,4-Dihydroxy-L-phenylalanine. L-Tyrosine + Oxygen <=> 3,4-Dihydroxy-L-phenylalanine + H2O (R00731, EC 1.14.18.1). Catalysed by tyrosinase: AGABI1DRAFT_114468 (AGABI1DRAFT114468), AGABI1DRAFT_114491 (AGABI1DRAFT114491), AGABI1DRAFT_114493 (AGABI1DRAFT114493), AGABI1DRAFT_116717 (AGABI1DRAFT116717), AGABI1DRAFT_62737 (AGABI1DRAFT62737), AGABI1DRAFT_85838 (AGABI1DRAFT85838).
2. 3,4-Dihydroxy-L-phenylalanine <=> Dopamine. 3,4-Dihydroxy-L-phenylalanine <=> Dopamine + CO2 (R02080, EC 4.1.1.28). Catalysed by aromatic-L-amino-acid/L-tryptophan decarboxylase: AGABI1DRAFT_119334 (AGABI1DRAFT119334).
3. Dopamine <=> L-Noradrenaline. Reaction R02535. No gene is listed for this step.
4. L-Noradrenaline <=> L-Adrenaline. Reaction R02533. No gene is listed for this step.

[Glutathione biosynthesis, glutamate => glutathione (module M00118, partly present)]
1. L-Glutamate <=> gamma-L-Glutamyl-L-cysteine. ATP + L-Glutamate + L-Cysteine <=> ADP + Orthophosphate + gamma-L-Glutamyl-L-cysteine (R00894, EC 6.3.2.2). Catalysed by glutamate---cysteine ligase catalytic subunit: AGABI1DRAFT_71066 (AGABI1DRAFT71066).
2. gamma-L-Glutamyl-L-cysteine <=> Glutathione. ATP + gamma-L-Glutamyl-L-cysteine + Glycine <=> ADP + Orthophosphate + Glutathione (R00497, EC 6.3.2.3). Catalysed by glutathione synthase: AGABI1DRAFT_59176 (AGABI1DRAFT59176).

[Phosphatidylcholine (PC) biosynthesis, choline => PC (module M00090, partly present)]
1. Choline <=> Choline phosphate. ATP + Choline <=> ADP + Choline phosphate (R01021, EC 2.7.1.32). Catalysed by choline kinase: AGABI1DRAFT_66086 (AGABI1DRAFT66086).
2. Choline phosphate <=> CDP-choline. CTP + Choline phosphate <=> Diphosphate + CDP-choline (R01890, EC 2.7.7.15). Catalysed by choline-phosphate cytidylyltransferase: AGABI1DRAFT_64565 (AGABI1DRAFT64565).
3. CDP-choline <=> Phosphatidylcholine. Reaction R01321. No gene is listed for this step.

[Further reactions]
- (25R)-3alpha,7alpha,12alpha-Trihydroxy-5beta-cholestan-26-oyl-CoA <=> (25S)-3alpha,7alpha,12alpha-Trihydroxy-5beta-cholestan-26-oyl-CoA (R08734, EC 5.1.99.4). Catalysed by alpha-methylacyl-CoA racemase: AGABI1DRAFT_107205 (AGABI1DRAFT107205).
- 3alpha,7alpha,12alpha-Trihydroxy-5beta-24-oxocholestanoyl-CoA <=> Choloyl-CoA. Propanoyl-CoA + Choloyl-CoA <=> CoA + 3alpha,7alpha,12alpha-Trihydroxy-5beta-24-oxocholestanoyl-CoA (R03719, EC 2.3.1.176). Catalysed by sterol carrier protein 2: AGABI1DRAFT_110046.
- (25R)-3alpha,7alpha-Dihydroxy-5beta-cholestanoyl-CoA <=> (25S)-3alpha,7alpha-Dihydroxy-5beta-cholestanoyl-CoA (R08739, EC 5.1.99.4). Catalysed by alpha-methylacyl-CoA racemase: AGABI1DRAFT_107205.
- 3alpha,7alpha-Dihydroxy-5beta-24-oxocholestanoyl-CoA <=> Chenodeoxycholoyl-CoA. Propanoyl-CoA + Chenodeoxycholoyl-CoA <=> CoA + 3alpha,7alpha-Dihydroxy-5beta-24-oxocholestanoyl-CoA (R04811, EC 2.3.1.176). Catalysed by sterol carrier protein 2: AGABI1DRAFT_110046.
- Cycloartenol <=> 24-Methylidenecycloartanol. Cycloartenol + S-Adenosyl-L-methionine <=> 24-Methylidenecycloartanol + S-Adenosyl-L-homocysteine (R07481, EC 2.1.1.41). Catalysed by sterol 24-C-methyltransferase: AGABI1DRAFT_115299.
- Obtusifoliol <=> 4alpha-Methyl-5alpha-ergosta-8,14,24(28)-trien-3beta-ol. Obtusifoliol + 3 [Reduced NADPH---hemoprotein reductase] + 3 Oxygen <=> 4alpha-Methyl-5alpha-ergosta-8,14,24(28)-trien-3beta-ol + Formate + 3 [Oxidized NADPH---hemoprotein reductase] + 4 H2O (R05731, EC 1.14.14.154). Catalysed by sterol 14alpha-demethylase: AGABI1DRAFT_114898.
- 4alpha-Methyl-5alpha-ergosta-8,14,24(28)-trien-3beta-ol <=> 4alpha-Methylfecosterol. 4alpha-Methyl-5alpha-ergosta-8,14,24(28)-trien-3beta-ol + NADPH + H+ <=> 4alpha-Methylfecosterol + NADP+ (R07483, EC 1.3.1.70). Catalysed by Delta14-sterol reductase: AGABI1DRAFT_114207.
- Delta7-Avenasterol <=> 5-Dehydroavenasterol. Delta7-Avenasterol + 2 Ferrocytochrome b5 + Oxygen + 2 H+ <=> 5-Dehydroavenasterol + 2 Ferricytochrome b5 + 2 H2O (R07486, EC 1.14.19.20). Catalysed by Delta7-sterol 5-desaturase: AGABI1DRAFT_59529.
- 3-Oxopropanoate <=> 3-Hydroxypropanoate. 3-Hydroxypropanoate + NADP+ <=> 3-Oxopropanoate + NADPH + H+ (R09289, EC 1.1.1.-). Catalysed by 3-hydroxy acid dehydrogenase / malonic semialdehyde reductase: AGABI1DRAFT_111277 (AGABI1DRAFT111277).
- (3S)-Citramalyl-CoA <=> Acetyl-CoA + Pyruvate (R00237, EC 4.1.3.25). Catalysed by (S)-citramalyl-CoA lyase: AGABI1DRAFT_113925 (AGABI1DRAFT113925).
- Lathosterol <=> 7-Dehydrocholesterol. Lathosterol + 2 Ferrocytochrome b5 + Oxygen + 2 H+ <=> 7-Dehydrocholesterol + 2 Ferricytochrome b5 + 2 H2O (R07215, EC 1.14.19.20). Catalysed by Delta7-sterol 5-desaturase: AGABI1DRAFT_59529.
- OPC8-CoA <=> trans-2-Enoyl-OPC8-CoA. OPC8-CoA + FAD <=> trans-2-Enoyl-OPC8-CoA + FADH2 (R07888, EC 1.3.3.6). Catalysed by acyl-CoA oxidase: AGABI1DRAFT_108106, AGABI1DRAFT_43395, AGABI1DRAFT_79987.
- 3-Oxo-OPC8-CoA <=> OPC6-CoA. OPC6-CoA + Acetyl-CoA <=> CoA + 3-Oxo-OPC8-CoA (R07891, EC 2.3.1.16). Catalysed by acetyl-CoA acyltransferase 1: AGABI1DRAFT_112317, AGABI1DRAFT_32206, AGABI1DRAFT_51517.
- OPC6-CoA <=> trans-2-Enoyl-OPC6-CoA. OPC6-CoA + FAD <=> trans-2-Enoyl-OPC6-CoA + FADH2 (R07892, EC 1.3.3.6). Catalysed by acyl-CoA oxidase: AGABI1DRAFT_108106, AGABI1DRAFT_43395, AGABI1DRAFT_79987.
- 3-Oxo-OPC6-CoA <=> OPC4-CoA. OPC4-CoA + Acetyl-CoA <=> CoA + 3-Oxo-OPC6-CoA (R07895, EC 2.3.1.16). Catalysed by acetyl-CoA acyltransferase 1: AGABI1DRAFT_112317, AGABI1DRAFT_32206, AGABI1DRAFT_51517.
- OPC4-CoA <=> trans-2-Enoyl-OPC4-CoA. OPC4-CoA + FAD <=> trans-2-Enoyl-OPC4-CoA + FADH2 (R07896, EC 1.3.3.6). Catalysed by acyl-CoA oxidase: AGABI1DRAFT_108106, AGABI1DRAFT_43395, AGABI1DRAFT_79987.
- 3-Oxo-OPC4-CoA <=> (+)-7-Isojasmonic acid CoA. (+)-7-Isojasmonic acid CoA + Acetyl-CoA <=> CoA + 3-Oxo-OPC4-CoA (R07899, EC 2.3.1.16). Catalysed by acetyl-CoA acyltransferase 1: AGABI1DRAFT_112317, AGABI1DRAFT_32206, AGABI1DRAFT_51517.
- L-Phenylalanine <=> trans-Cinnamate. L-Phenylalanine <=> trans-Cinnamate + Ammonia (R00697, EC 4.3.1.24). Catalysed by phenylalanine ammonia-lyase: AGABI1DRAFT_112726 (AGABI1DRAFT112726), AGABI1DRAFT_112810 (AGABI1DRAFT112810).
- 4-Coumarate <=> p-Coumaroyl-CoA. ATP + 4-Coumarate + CoA <=> AMP + Diphosphate + p-Coumaroyl-CoA (R01616, EC 6.2.1.12). Catalysed by 4-coumarate--CoA ligase: AGABI1DRAFT_119847 (AGABI1DRAFT119847), AGABI1DRAFT_131074 (AGABI1DRAFT131074), AGABI1DRAFT_40522 (AGABI1DRAFT40522), AGABI1DRAFT_97118 (AGABI1DRAFT97118).
- Pyruvate <=> Oxaloacetate. ATP + Pyruvate + HCO3- <=> ADP + Orthophosphate + Oxaloacetate (R00344, EC 6.4.1.1). Catalysed by pyruvate carboxylase: AGABI1DRAFT_112162 (AGABI1DRAFT112162), AGABI1DRAFT_78556 (AGABI1DRAFT78556).
- Citrate <=> Acetyl-CoA. ATP + Citrate + CoA <=> ADP + Orthophosphate + Acetyl-CoA + Oxaloacetate (R00352, EC 2.3.3.8). Catalysed by ATP citrate (pro-S)-lyase: AGABI1DRAFT_115583 (AGABI1DRAFT115583).
- 2-Oxoglutarate <=> L-Glutamate. L-Glutamate + NADP+ + H2O <=> 2-Oxoglutarate + Ammonia + NADPH + H+ (R00248, EC 1.4.1.4). Catalysed by glutamate dehydrogenase (NADP+): AGABI1DRAFT_115791 (AGABI1DRAFT115791).
- D-Erythrose 4-phosphate + Glycerone phosphate <=> Sedoheptulose 1,7-bisphosphate. Sedoheptulose 1,7-bisphosphate <=> Glycerone phosphate + D-Erythrose 4-phosphate (R01829, EC 4.1.2.13). Catalysed by fructose-bisphosphate aldolase, class II: AGABI1DRAFT_112255, AGABI1DRAFT_78657.
- Dolichyl phosphate D-mannose + [Protein]-L-serine <=> (Man)1 (Ser/Thr)1. Dolichyl phosphate D-mannose + [Protein]-L-serine <=> Dolichyl phosphate + G13027 (R07620, EC 2.4.1.109). Catalysed by dolichyl-phosphate-mannose-protein mannosyltransferase: AGABI1DRAFT_118848 (AGABI1DRAFT118848), AGABI1DRAFT_119690 (AGABI1DRAFT119690), AGABI1DRAFT_35577 (AGABI1DRAFT35577).
- 5-Oxopentanoate <=> Glutarate. 5-Oxopentanoate + NAD+ + H2O <=> Glutarate + NADH + H+ (R02401, EC 1.2.1.20). Catalysed by succinate-semialdehyde dehydrogenase / glutarate-semialdehyde dehydrogenase: AGABI1DRAFT_113228.
- L-Glutamate <=> L-Glutamyl-tRNA(Glu). tRNA(Glu) + L-Glutamate + ATP <=> L-Glutamyl-tRNA(Glu) + Diphosphate + AMP (R05578, EC 6.1.1.17). Catalysed by glutamyl-tRNA synthetase: AGABI1DRAFT_104522 (AGABI1DRAFT104522), AGABI1DRAFT_108396 (AGABI1DRAFT108396).
- 3-Ketoglutaryl-[acp] methyl ester <=> 3-Hydroxyglutaryl-[acp] methyl ester. 3-Ketoglutaryl-[acp] methyl ester + NADPH + H+ <=> 3-Hydroxyglutaryl-[acp] methyl ester + NADP+ (R10116, EC 1.1.1.100). Catalysed by 3-oxoacyl-[acyl-carrier protein] reductase: AGABI1DRAFT_114043, AGABI1DRAFT_115440, AGABI1DRAFT_131361, AGABI1DRAFT_74703.
- 3-Ketopimeloyl-[acp] methyl ester <=> 3-Hydroxypimeloyl-[acp] methyl ester. 3-Ketopimeloyl-[acp] methyl ester + NADPH + H+ <=> 3-Hydroxypimeloyl-[acp] methyl ester + NADP+ (R10120, EC 1.1.1.100). Catalysed by 3-oxoacyl-[acyl-carrier protein] reductase: AGABI1DRAFT_114043, AGABI1DRAFT_115440, AGABI1DRAFT_131361, AGABI1DRAFT_74703.
- Uridine <=> alpha-D-Ribose 1-phosphate. Uridine + Orthophosphate <=> Uracil + alpha-D-Ribose 1-phosphate (R01876, EC 2.4.2.3). Catalysed by uridine phosphorylase: AGABI1DRAFT_115113 (AGABI1DRAFT115113).
- Xylitol <=> D-Xylulose. Xylitol + NAD+ <=> D-Xylulose + NADH + H+ (R01896, EC 1.1.1.14, 1.1.1.9). Catalysed by L-iditol 2-dehydrogenase: AGABI1DRAFT_115279 (AGABI1DRAFT115279); D-xylulose reductase: AGABI1DRAFT_113352 (AGABI1DRAFT113352).
- D-Xylulose <=> D-Xylulose 5-phosphate. ATP + D-Xylulose <=> ADP + D-Xylulose 5-phosphate (R01639, EC 2.7.1.17). Catalysed by xylulokinase: AGABI1DRAFT_118780 (AGABI1DRAFT118780), AGABI1DRAFT_95331 (AGABI1DRAFT95331).
- (GlcNAc)4 (Man)3 (Asn)1 <=> (GlcNAc)5 (Man)3 (Asn)1. UDP-N-acetyl-D-glucosamine + G00015 <=> UDP + G00019 (R05986, EC 2.4.1.144). Catalysed by beta-1,4-mannosyl-glycoprotein beta-1,4-N-acetylglucosaminyltransferase: AGABI1DRAFT_112787 (AGABI1DRAFT112787).
